One subsystem of AGORA2 Campylobacter coli Z163, a genome-scale metabolic model of Campylobacter coli Z163, version 2.01: 4 reactions and 3 genes.

1. Dimethylallyltranstransferase, EC 2.5.1.1
   Dimethylallyl diphosphate + Isopentenyl diphosphate → Geranyl diphosphate + Diphosphate  (cytosol)
   Genes: unknown genes and CCO100_RS06095 and unknown gene

2. Geranyltranstransferase, EC 2.5.1.10
   Geranyl diphosphate + Isopentenyl diphosphate → Farnesyl diphosphate + Diphosphate  (cytosol)
   Genes: unknown genes and CCO100_RS06095) or CCO100_RS06095

3. Farnesyltranstransferase (Trans, Trans, Cis-Geranylgeranyl Diphosphate-Generating), EC 2.5.1.-
   Farnesyl diphosphate + Isopentenyl diphosphate → Diphosphate + trans,trans,cis-Geranylgeranyl diphosphate  (cytosol)
   Genes: CCO100_RS01140

4. Squalene epoxidase (nad[c])
   H+ + NADH + O2 + squalene → (S)-2,3-epoxysqualene + H2O + NAD+  (cytosol)
   Genes: sodB

Subsystem: Cholesterol metabolism